One subsystem of output_orthofinder_from_creinhardtii (svooss/iSO1949_N_oceanica-GEM), a genome-scale metabolic model of Chlamydomonas reinhardtii: 20 reactions and 22 genes.

- protein-linked asparagine residue (N-glycosylation site) + PP-Dol(-a1)GlcNAc(4-b1)GlcNAc(4-b1)Man[(6-a1)Man[(6-a1)Man(2-a1)Man](3-a1)Man(2-a1)Man](3-a1)Man(2-a1)Man(2-a1)Man(3-a1)Glc(3-a1)Glc(2-a1)Glc -> Dolichyl diphosphate + Asn(-b1)GlcNAc(4-b1)GlcNAc(4-b1)Man[(6-a1)Man[(6-a1)Man(2-a1)Man](3-a1)Man(2-a1)Man](3-a1)Man(2-a1)Man(2-a1)Man(3-a1)Glc(3-a1)Glc(2-a1)Glc + 3 H+ in the cytosol. dolichyl-diphosphooligosaccharide-protein glycotransferase, encoded by Cre12.g523300.t1.2 and (Cre08.g368450.t1.2 or Cre08.g368450.t2.1) and Cre14.g614100.t1.2 and (Cre09.g387245.t1.1 or Cre07.g330100.t1.2).
- H2O + Asn(-b1)GlcNAc(4-b1)GlcNAc(4-b1)Man[(6-a1)Man[(6-a1)Man(2-a1)Man](3-a1)Man(2-a1)Man](3-a1)Man(2-a1)Man(2-a1)Man(3-a1)Glc(3-a1)Glc(2-a1)Glc -> alpha-D-glucose + Asn(-b1)GlcNAc(4-b1)GlcNAc(4-b1)Man[(6-a1)Man[(6-a1)Man(2-a1)Man](3-a1)Man(2-a1)Man](3-a1)Man(2-a1)Man(2-a1)Man(3-a1)Glc(3-a1)Glc in the cytosol. mannosyl-oligosaccharide glucosidase (asnglcnacglcnacman(man(manman)manman)manmanmanglcglc) (glc-A), encoded by Cre13.g579734.t1.1.
- H2O + Asn(-b1)GlcNAc(4-b1)GlcNAc(4-b1)Man[(6-a1)Man[(6-a1)Man(2-a1)Man](3-a1)Man(2-a1)Man](3-a1)Man(2-a1)Man(2-a1)Man(3-a1)Glc(3-a1)Glc -> alpha-D-glucose + Asn(-b1)GlcNAc(4-b1)GlcNAc(4-b1)Man[(6-a1)Man[(6-a1)Man(2-a1)Man](3-a1)Man(2-a1)Man](3-a1)Man(2-a1)Man(2-a1)Man(3-a1)Glc in the cytosol. glucan 1,3-alpha-glucosidase (asnglcnacglcnacman(man(manman)manman)manmanmanglc) (glc-A), encoded by Cre03.g190500.t1.2.
- H2O + Asn(-b1)GlcNAc(4-b1)GlcNAc(4-b1)Man[(6-a1)Man[(6-a1)Man(2-a1)Man](3-a1)Man(2-a1)Man](3-a1)Man(2-a1)Man(2-a1)Man(3-a1)Glc -> alpha-D-glucose + Asn(-b1)GlcNAc(4-b1)GlcNAc(4-b1)Man[(6-a1)Man[(6-a1)Man(2-a1)Man](3-a1)Man(2-a1)Man](3-a1)Man(2-a1)Man(2-a1)Man in the cytosol. glucan 1,3-alpha-glucosidase (asnglcnacglcnacman(man(manman)manman)manmanman) (glc-A), encoded by Cre03.g190500.t1.2.
- Asn(-b1)GlcNAc(4-b1)GlcNAc(4-b1)Man[(6-a1)Man[(6-a1)Man(2-a1)Man](3-a1)Man(2-a1)Man](3-a1)Man(2-a1)Man(2-a1)Man + 4 H2O -> Asn(-b1)GlcNAc(4-b1)GlcNAc(4-b1)Man[(6-a1)Man[(6-a1)Man](3-a1)Man](3-a1)Man + 4 D-Mannose in the cytosol. mannosyl-oligosaccharide 1,2-alpha-mannosidase (asnglcnacglcnacman(man(man)man)man), encoded by Cre07.g336600.t1.1 or Cre07.g336600.t2.1 or Cre06.g301600.t1.1.
- H2O + Asn(-b1)GlcNAc(4-b1)GlcNAc(4-b1)Man[(6-a1)Man[(6-a1)Man(2-a1)Man](3-a1)Man(2-a1)Man](3-a1)Man(2-a1)Man(2-a1)Man(3-a1)Glc -> beta-D-glucose + Asn(-b1)GlcNAc(4-b1)GlcNAc(4-b1)Man[(6-a1)Man[(6-a1)Man(2-a1)Man](3-a1)Man(2-a1)Man](3-a1)Man(2-a1)Man(2-a1)Man in the cytosol. glucan 1,3-alpha-glucosidase (asnglcnacglcnacman(man(manman)manman)manmanman) (glc-B), encoded by Cre03.g190500.t1.2.
- H2O + Asn(-b1)GlcNAc(4-b1)GlcNAc(4-b1)Man[(6-a1)Man[(6-a1)Man(2-a1)Man](3-a1)Man(2-a1)Man](3-a1)Man(2-a1)Man(2-a1)Man(3-a1)Glc(3-a1)Glc -> beta-D-glucose + Asn(-b1)GlcNAc(4-b1)GlcNAc(4-b1)Man[(6-a1)Man[(6-a1)Man(2-a1)Man](3-a1)Man(2-a1)Man](3-a1)Man(2-a1)Man(2-a1)Man(3-a1)Glc in the cytosol. glucan 1,3-alpha-glucosidase (asnglcnacglcnacman(man(manman)manman)manmanmanglc) (glc-B), encoded by Cre03.g190500.t1.2.
- H2O + Asn(-b1)GlcNAc(4-b1)GlcNAc(4-b1)Man[(6-a1)Man[(6-a1)Man(2-a1)Man](3-a1)Man(2-a1)Man](3-a1)Man(2-a1)Man(2-a1)Man(3-a1)Glc(3-a1)Glc(2-a1)Glc -> beta-D-glucose + Asn(-b1)GlcNAc(4-b1)GlcNAc(4-b1)Man[(6-a1)Man[(6-a1)Man(2-a1)Man](3-a1)Man(2-a1)Man](3-a1)Man(2-a1)Man(2-a1)Man(3-a1)Glc(3-a1)Glc in the cytosol. mannosyl-oligosaccharide glucosidase (asnglcnacglcnacman(man(manman)manman)manmanmanglcglc) (glc-B), encoded by Cre13.g579734.t1.1.
- Dolichyl diphosphate + H2O -> Dolichol phosphate + Phosphate + H+ in the cytosol. dolichyl-diphosphate phosphohydrolase (EC 3.6.1.43), encoded by Cre06.g295250.t1.1.
- GDP-D-mannose + Dolichol phosphate -> GDP + Dolichyl phosphate D-mannose in the cytosol. dolichyl-phosphate beta-D-mannosyltransferase, encoded by Cre03.g150950.t1.1.
- UDP-N-acetyl-D-glucosamine + Dolichol phosphate + 2 H+ -> UMP + PP-Dol(-a1)GlcNAc in the cytosol. UDP-GlcNAc:dolichyl-phosphate N-acetylglucosaminephosphotransferase, encoded by Cre16.g663100.t1.1.
- UDP-N-acetyl-D-glucosamine + PP-Dol(-a1)GlcNAc -> UDP + PP-Dol(-a1)GlcNAc(4-b1)GlcNAc + H+ in the cytosol. UDP-GlcNAc:dolichyl-pyrophosphoryl-GlcNAc GlcNAc transferase, encoded by Cre13.g585850.t1.2 or Cre16.g669950.t1.2.
- GDP-D-mannose + PP-Dol(-a1)GlcNAc(4-b1)GlcNAc -> GDP + PP-Dol(-a1)GlcNAc(4-b1)GlcNAc(4-b1)Man + H+ in the cytosol. chitobiosyldiphosphodolichol beta-mannosyltransferase, encoded by Cre12.g516550.t1.2.
- GDP-D-mannose + PP-Dol(-a1)GlcNAc(4-b1)GlcNAc(4-b1)Man -> GDP + PP-Dol(-a1)GlcNAc(4-b1)GlcNAc(4-b1)Man(3-a1)Man + H+ in the cytosol. alpha-1,3-mannosyltransferase (doldpglcnacglcnacmanman), encoded by Cre02.g095147.t1.1.
- GDP-D-mannose + PP-Dol(-a1)GlcNAc(4-b1)GlcNAc(4-b1)Man(3-a1)Man -> GDP + PP-Dol(-a1)GlcNAc(4-b1)GlcNAc(4-b1)Man[(6-a1)Man](3-a1)Man + H+ in the cytosol. alpha-1,6-mannosyltransferase (doldpglcnacglcnacman(man)man), encoded by Cre02.g095147.t1.1.
- PP-Dol(-a1)GlcNAc(4-b1)GlcNAc(4-b1)Man[(6-a1)Man](3-a1)Man + GDP-D-mannose -> PP-Dol(-a1)GlcNAc(4-b1)GlcNAc(4-b1)Man[(6-a1)Man](3-a1)Man(2-a1)Man + GDP + H+ in the cytosol. alpha-1,2-mannosyltransferase (doldpglcnacglcnacman(man)manman), encoded by Cre01.g058521.t1.1.
- PP-Dol(-a1)GlcNAc(4-b1)GlcNAc(4-b1)Man[(6-a1)Man](3-a1)Man(2-a1)Man + GDP-D-mannose -> PP-Dol(-a1)GlcNAc(4-b1)GlcNAc(4-b1)Man[(6-a1)Man](3-a1)Man(2-a1)Man(2-a1)Man + GDP + H+ in the cytosol. alpha-1,2-mannosyltransferase (doldpglcnacglcnacman(man)manmanman), encoded by Cre01.g058521.t1.1.
- UDP-glucose + Dolichol phosphate -> UDP + Dolichyl beta-D-glucosyl phosphate in the cytosol. dolichyl-phosphate beta-glucosyltransferase (EC 2.4.1.117), encoded by Cre16.g652850.t1.2.
- Dolichyl beta-D-glucosyl phosphate + PP-Dol(-a1)GlcNAc(4-b1)GlcNAc(4-b1)Man[(6-a1)Man[(6-a1)Man(2-a1)Man](3-a1)Man(2-a1)Man](3-a1)Man(2-a1)Man(2-a1)Man -> Dolichol phosphate + PP-Dol(-a1)GlcNAc(4-b1)GlcNAc(4-b1)Man[(6-a1)Man[(6-a1)Man(2-a1)Man](3-a1)Man(2-a1)Man](3-a1)Man(2-a1)Man(2-a1)Man(3-a1)Glc + H+ in the cytosol. alpha-1,3-glucosyltransferase (doldpglcnacglcnacman(man(manman)manman)manmanmanglc), encoded by Cre16.g690150.t1.2.
- Dolichyl beta-D-glucosyl phosphate + PP-Dol(-a1)GlcNAc(4-b1)GlcNAc(4-b1)Man[(6-a1)Man[(6-a1)Man(2-a1)Man](3-a1)Man(2-a1)Man](3-a1)Man(2-a1)Man(2-a1)Man(3-a1)Glc -> Dolichol phosphate + PP-Dol(-a1)GlcNAc(4-b1)GlcNAc(4-b1)Man[(6-a1)Man[(6-a1)Man(2-a1)Man](3-a1)Man(2-a1)Man](3-a1)Man(2-a1)Man(2-a1)Man(3-a1)Glc(3-a1)Glc + H+ in the cytosol. alpha-1,3-glucosyltransferase (doldpglcnacglcnacman(man(manman)manman)manmanmanglcglc), encoded by Cre09.g414250.t1.1.

Genes: Cre12.g516550.t1.2, Cre12.g523300.t1.2, Cre08.g368450.t1.2, Cre08.g368450.t2.1, Cre14.g614100.t1.2, Cre09.g387245.t1.1, Cre07.g330100.t1.2, Cre06.g295250.t1.1, Cre16.g690150.t1.2, Cre09.g414250.t1.1, Cre03.g150950.t1.1, Cre01.g058521.t1.1, Cre02.g095147.t1.1, Cre16.g663100.t1.1, Cre13.g585850.t1.2, Cre16.g669950.t1.2, Cre13.g579734.t1.1, Cre03.g190500.t1.2, Cre07.g336600.t1.1, Cre07.g336600.t2.1, Cre06.g301600.t1.1, Cre16.g652850.t1.2

Subsystem: N-Glycan biosynthesis